Path2Models BMID000000141864: Glyoxylate and dicarboxylate metabolism
Organism: Maricaulis maris (strain MCS10)
31 reactions and 43 genes.
The model assigns no subsystems; reactions are grouped by the KEGG pathway of their KEGG reaction, so a group may be only a fragment of its pathway. Arrows are two-way because the pipeline did not curate directions.

- H2O + cis-aconitate(3-) ⇌ isocitrate(3-) in the intracellular. isocitrate hydro-lyase (cis-aconitate-forming) (EC 4.2.1.3), encoded by Mmar10_2861.
- isocitrate(3-) ⇌ succinate(2-) + glyoxylate in the intracellular. isocitrate glyoxylate-lyase (succinate-forming) (EC 4.1.3.1), encoded by Mmar10_1625.
- H2O + acetyl-CoA(4-) + glyoxylate ⇌ H(+) + CoA + (S)-malate in the intracellular. acetyl-CoA:glyoxylate C-acetyltransferase (thioester-hydrolysing, carboxymethyl-forming) (EC 2.3.3.9, 4.1.3.2), encoded by Mmar10_1624 or MetaCyc_GHNB_1656_MONOMER.
- H(+) + NADH(2-) + oxaloacetate ⇌ NAD(+) + (S)-malate in the intracellular. (S)-malate:NAD+ oxidoreductase (EC 1.1.1.299, 1.1.1.37, 1.1.1.38), encoded by Mmar10_2829 or MetaCyc_GHNB_2882_MONOMER.
- formate + NAD(+) ⇌ NADH(2-) + CO(2) in the intracellular. Formate:NAD+ oxidoreductase (EC 1.2.1.2), encoded by Mmar10_2684 or MetaCyc_GHNB_2736_MONOMER.
- glycine + (6S)-5,6,7,8-tetrahydrofolate + NAD(+) ⇌ NADH(2-) + CO(2) + NH4(+) + (6R)-5,10-methylenetetrahydrofolate in the intracellular. glycine synthase (EC 1.4.4.2, 1.8.1.4, 2.1.2.10), encoded by Mmar10_2210 or Mmar10_2211 or MetaCyc_GHNB_2866_MONOMER.
- H(+) + CO(2) + ferrocytochrome b1 ⇌ formate + ferricytochrome b1 in the intracellular. Formate:ferricytochrome-b1 oxidoreductase (EC 1.2.2.1), encoded by MetaCyc_GHNB_2736_MONOMER.
- H(+) + L-kynurenine zwitterion + formate ⇌ N-formyl-L-kynurenine zwitterion + H2O in the intracellular. N-Formyl-L-kynurenine amidohydrolase (EC 3.5.1.9), encoded by Mmar10_1470.
- formate + L-glutamate ⇌ N-formyl-L-glutamate(2-) + H2O in the intracellular. N-Formyl-L-glutamate amidohydrolase (EC 3.5.1.68), encoded by MetaCyc_GHNB_1634_MONOMER or MetaCyc_GHNB_2557_MONOMER.
- H2O + 10-formyltetrahydrofolate(2-) ⇌ H(+) + formate + (6S)-5,6,7,8-tetrahydrofolate in the intracellular. 10-Formyltetrahydrofolate amidohydrolase (EC 3.5.1.10), no gene assigned.
- (6R)-5,10-methylenetetrahydrofolate + H2O + glycine ⇌ L-serine + (6S)-5,6,7,8-tetrahydrofolate in the intracellular. 5,10-Methylenetetrahydrofolate:glycine hydroxymethyltransferase (EC 2.1.2.1), encoded by Mmar10_1537 or Mmar10_2211 or MetaCyc_GHNB_2303_MONOMER or MetaCyc_GHNB_1569_MONOMER.
- L-serine + glyoxylate ⇌ glycine + 3-hydroxypyruvate in the intracellular. L-Serine:glyoxylate aminotransferase (EC 2.6.1.45), encoded by Mmar10_1537.
- H(+) + NADH(2-) + glyoxylate ⇌ glycolate + NAD(+) in the intracellular. Glycolate:NAD+ oxidoreductase (EC 1.1.1.26, 1.1.1.29, 1.1.1.79), encoded by Mmar10_2117.
- hydrogen peroxide + glyoxylate ⇌ glycolate + dioxygen in the intracellular. Glycolate:oxygen 2-oxidoreductase (EC 1.1.3.-, 1.1.3.15), encoded by Mmar10_2117.
- H2O + 2-phosphonatoglycolate(3-) ⇌ glycolate + phosphate in the intracellular. 2-Phosphoglycolate phosphohydrolase (EC 3.1.3.18), encoded by Mmar10_0969 or Mmar10_1057 or Mmar10_1760 or MetaCyc_GHNB_982_MONOMER.
- H(+) + NADPH + glyoxylate ⇌ glycolate + NADP(+) in the intracellular. glycolate:NADP+ oxidoreductase (EC 1.1.1.26, 1.1.1.79), encoded by Mmar10_2117.
- AH2 + glyoxylate ⇌ glycolate + an oxidized electron acceptor in the intracellular. glycolate:acceptor 2-oxidoreductase (EC 1.1.99.14), encoded by Mmar10_2117.
- H(+) + acetoacetyl-CoA(4-) + NADPH ⇌ (R)-3-hydroxybutanoyl-CoA(4-) + NADP(+) in the intracellular. (R)-3-Hydroxybutanoyl-CoA:NADP+ oxidoreductase (EC 1.1.1.36), encoded by Mmar10_2384.
- H2O + crotonoyl-CoA(4-) ⇌ (R)-3-hydroxybutanoyl-CoA(4-) in the intracellular. (3R)-3-Hydroxybutanoyl-CoA hydro-lyase (EC 1.1.1.36, 4.2.1.55), no gene assigned.
- 2 H(+) + 3-phospho-D-glycerate + 2-phosphonatoglycolate(3-) ⇌ D-ribulose 1,5-bisphosphate(4-) + dioxygen in the intracellular. D-Ribulose 1,5-bisphosphate oxygenase (EC 4.1.1.-, 4.1.1.39), encoded by Mmar10_2526.
- 2 H2O + dioxygen ⇌ 2 hydrogen peroxide in the intracellular. hydrogen-peroxide:hydrogen-peroxide oxidoreductase (EC 1.11.1.21, 1.11.1.6), encoded by MetaCyc_GHNB_2738_MONOMER.
- H(+) + L-glutamine zwitterion + ADP + phosphate ⇌ NH4(+) + ATP + L-glutamate in the intracellular. L-Glutamate:ammonia ligase (ADP-forming) (EC 6.3.1.2), encoded by Mmar10_1330 or Mmar10_2917 or MetaCyc_GHNB_1354_MONOMER.
- 2 H(+) + 2 reduced ferredoxin + 2-oxoglutarate + L-glutamine zwitterion ⇌ 2 oxidized ferredoxin + 2 L-glutamate in the intracellular. L-glutamate:ferredoxin oxidoreductase (transaminating) (EC 1.4.7.1), encoded by MetaCyc_GHNB_3057_MONOMER.
- pyruvate + glyoxylate ⇌ 4-hydroxy-2-oxoglutarate(2-) in the intracellular. 4-hydroxy-2-oxoglutarate glyoxylate-lyase (pyruvate-forming) (EC 4.1.1.3, 4.1.2.14, 4.1.3.16), encoded by Mmar10_2671.
- H2O + cis-aconitate(3-) ⇌ citrate in the intracellular. citrate hydro-lyase (cis-aconitate-forming) (EC 4.2.1.3, 4.2.1.4), encoded by Mmar10_2861 or MetaCyc_GHNB_2914_MONOMER.
- H2O + acetyl-CoA(4-) + oxaloacetate ⇌ H(+) + CoA + citrate in the intracellular. acetyl-CoA:oxaloacetate C-acetyltransferase (thioester-hydrolysing) (EC 2.3.3.1, 2.3.3.3, 4.1.3.7), encoded by Mmar10_1395 or Mmar10_2882 or MetaCyc_GHNB_1422_MONOMER.
- CoA + acetoacetyl-CoA(4-) ⇌ 2 acetyl-CoA(4-) in the intracellular. Acetyl-CoA:acetyl-CoA C-acetyltransferase (EC 2.3.1.16, 2.3.1.9), encoded by Mmar10_0542 or Mmar10_0697 or Mmar10_2663 or Mmar10_2665.
- succinyl-CoA(5-) ⇌ (R)-methylmalonyl-CoA(5-) in the intracellular. (R)-Methylmalonyl-CoA CoA-carbonylmutase (EC 5.4.99.2), encoded by Mmar10_1119 or Mmar10_1120.
- (R)-methylmalonyl-CoA(5-) ⇌ (S)-methylmalonyl-CoA(5-) in the intracellular. Methylmalonyl-CoA epimerase (EC 5.1.99.1), encoded by Mmar10_1372.
- H(+) + (S)-methylmalonyl-CoA(5-) + ADP + phosphate ⇌ ATP + bicarbonate + propionyl-CoA(4-) in the intracellular. Propanoyl-CoA:carbon-dioxide ligase (ADP-forming) (EC 6.4.1.3), encoded by Mmar10_1748 or Mmar10_1754.
- (2S)-ethylmalonyl-CoA ⇌ (S)-ethylmalonyl-CoA in the intracellular. (2S)-ethylmalonyl-CoA epimerase (EC 5.1.99.1), encoded by Mmar10_1372.